Propanoate metabolism in Veillonella parvula (strain ATCC 10790 / DSM 2008 / JCM 12972 / Te3)
Subsystem of Path2Models BMID000000141083, a genome-scale metabolic model of Veillonella parvula (strain ATCC 10790 / DSM 2008 / JCM 12972 / Te3). It holds 8 reactions and 11 genes.
The model assigns no subsystems; reactions are grouped by the KEGG pathway of their KEGG reaction, so a group may be only a fragment of its pathway. Arrows are two-way because the pipeline did not curate directions.

- CoA + acetoacetyl-CoA(4-) ⇌ 2 acetyl-CoA(4-) in the intracellular. Acetyl-CoA:acetyl-CoA C-acetyltransferase (EC 2.3.1.16, 2.3.1.9), encoded by Vpar_0651. KEGG R00238.
- succinyl-CoA(5-) ⇌ (R)-methylmalonyl-CoA(5-) in the intracellular. (R)-Methylmalonyl-CoA CoA-carbonylmutase (EC 5.4.99.2), encoded by Vpar_1247 or Vpar_1248 or Vpar_1762 or Vpar_1763. KEGG R00833.
- (R)-methylmalonyl-CoA(5-) ⇌ (S)-methylmalonyl-CoA(5-) in the intracellular. Methylmalonyl-CoA epimerase (EC 5.1.99.1), encoded by Vpar_1245. KEGG R02765.
- H(+) + NADH(2-) + (S)-lactaldehyde ⇌ propane-1,2-diol + NAD(+) in the intracellular. Propane-1,2-diol:NAD+ oxidoreductase (EC 1.1.1.77), encoded by Vpar_1772. KEGG R02257.
- H(+) + NADH(2-) + 2-oxobutanoate ⇌ 2-hydroxybutyrate + NAD(+) in the intracellular. 2-Hydroxybutyrate:NAD+ oxidoreductase (EC 1.1.1.27), encoded by Vpar_0498. KEGG R01000.
- ATP + propionate ⇌ propanoyl phosphate + ADP in the intracellular. ATP:propanoate phosphotransferase (EC 2.7.2.1, 2.7.2.15), encoded by Vpar_1231. KEGG R01353.
- CoA + propanoyl phosphate ⇌ propionyl-CoA(4-) + phosphate in the intracellular. propanoyl-CoA:phosphate propanoyltransferase (EC 2.3.1.8, 2.3.1.n10), encoded by Vpar_1716. KEGG R00921.
- formate + propionyl-CoA(4-) ⇌ CoA + 2-oxobutanoate in the intracellular. propanoyl-CoA:formate C-propanoyltransferase (EC 2.3.1.54), encoded by Vpar_0255. KEGG R06987.